Primary bile acid biosynthesis in Anabaena sp. PCC 7108
Subsystem of Anabaena_sp__PCC_7108_net_KBase_model (jackmeersman/ComputationalBiologyResearch), a genome-scale metabolic model of Anabaena sp. PCC 7108. It holds 6 reactions and 8 genes.
The model file names no subsystems; reactions are grouped by the subsystem or pathway that their identifiers have in BiGG, VMH, KEGG or MetaCyc, so a group may be only a fragment of its pathway.

1. chenodeoxycholoyltaurine amidohydrolase, EC 3.5.1.24, 3.5.1.74
   H2O + Taurochenodeoxycholate <-> Taurine + Chenodiol  (cytosol_0)
   Genes: kb|g.32082.CDS.4084 or kb|g.32082.CDS.1817 or kb|g.32082.CDS.1044 or kb|g.32082.CDS.4477 or kb|g.32082.CDS.1929 or kb|g.32082.CDS.4204 or kb|g.32082.CDS.945

2. Taurocholate amidohydrolase, EC 3.5.1.24
   H2O + Taurocholate <-> Taurine + Cholate  (cytosol_0)
   Genes: kb|g.32082.CDS.945 or kb|g.32082.CDS.1929 or kb|g.32082.CDS.4204 or kb|g.32082.CDS.1044 or kb|g.32082.CDS.4477 or kb|g.32082.CDS.1817 or kb|g.32082.CDS.4084

3. Glycocholate amidohydrolase, EC 3.5.1.24
   H2O + Glycocholate <-> Glycine + Cholate  (cytosol_0)
   Genes: kb|g.32082.CDS.945 or kb|g.32082.CDS.1929 or kb|g.32082.CDS.4204 or kb|g.32082.CDS.1044 or kb|g.32082.CDS.4477 or kb|g.32082.CDS.1817 or kb|g.32082.CDS.4084

4. Glycochenodeoxycholate amidohydrolase, EC 3.5.1.24
   H2O + Glycochenodeoxycholate <-> Glycine + Chenodiol  (cytosol_0)
   Genes: kb|g.32082.CDS.1929 or kb|g.32082.CDS.4204 or kb|g.32082.CDS.945 or kb|g.32082.CDS.1817 or kb|g.32082.CDS.4084 or kb|g.32082.CDS.1044 or kb|g.32082.CDS.4477

5. 3alpha 7alpha 12alpha 24 tetrahydroxy 5beta cholestanoyl CoA NAD oxidoreductase, EC 1.1.1.35
   NAD + 3alpha,7alpha,12alpha,24-Tetrahydroxy-5beta-cholestanoyl-CoA <-> NADH + H+ + 3alpha,7alpha,12alpha-Trihydroxy-5beta-24-oxocholestanoyl-CoA  (cytosol_0)
   Genes: kb|g.32082.CDS.1752

6. 3alpha 7alpha 24 trihydroxy 5beta cholestanoyl CoA NAD oxidoreductase, EC 1.1.1.35
   NAD + 3alpha,7alpha,24-Trihydroxy-5beta-cholestanoyl-CoA <-> NADH + H+ + 3alpha,7alpha-Dihydroxy-5beta-24-oxocholestanoyl-CoA  (cytosol_0)
   Genes: kb|g.32082.CDS.1752

Genes: kb|g.32082.CDS.4084, kb|g.32082.CDS.1817, kb|g.32082.CDS.1044, kb|g.32082.CDS.4477, kb|g.32082.CDS.1929, kb|g.32082.CDS.4204, kb|g.32082.CDS.945, kb|g.32082.CDS.1752